One subsystem of AGORA2 Helicobacter pylori Hp P 8, a genome-scale metabolic model of Helicobacter pylori Hp P 8, version 2.01: 3 reactions and 4 genes.
Reactions are grouped by the subsystem they have in other AGORA2 strains.

- ATP + 1D-myo-inositol 1,4,5-trisphosphate(6-) -> ADP + H+ + 1D-myo-inositol 1,3,4,5-tetrakisphosphate(8-) in the cytoplasm. Inositol-1, 4, 5-Trisphosphate 3-Kinase, encoded by WP_000833891.1 or AYS68_RS02015.
- H2O + myo-inositol hexakisphosphate(12-) <-> myo-inositol 1,3,4,5,6-pentakisphosphate(10-) + phosphate in the cytoplasm. myo-Inositol-hexakisphosphate 6-phosphohydrolase, encoded by AYS68_RS03840.
- ATP + 1-phosphatidyl-1D-myo-inositol 4-phosphate(3-) <-> ADP + H+ + phosphatidylinositol 4,5-bisphosphate in the cytoplasm. ATP:1-phosphatidyl-1D-myo-inositol-4-phosphate 5-phosphotransferase, encoded by WP_001164270.1.

Genes: WP_000833891.1, AYS68_RS02015, AYS68_RS03840, WP_001164270.1

Subsystem: Inositol phosphate metabolism